One subsystem of AGORA2 Staphylococcus epidermidis VCU071, a genome-scale metabolic model of Staphylococcus epidermidis VCU071, version 2.01: 4 reactions and 3 genes.

- 5-Aminosalicylic Acid (Mesalamine) [extracellular space] + Acetyl-CoA [cytosol] => N-Acetyl-5-Aminosalicylic Acid [extracellular space] + Coenzyme A [cytosol]. 5-aminosalicylic acid acetylation, encoded by 904325.3.247_49.peg.
- O2 [extracellular space] + R788 (Fostamatinib) [extracellular space] => Carbon dioxide [extracellular space] + proton [cytosol] + hydrogenphosphate [cytosol] + R406 [extracellular space]. Glycerone Phosphate Phosphohydrolase (Fostamatinib), encoded by 904325.3.1136.peg.
- Gemcitabine + Water + proton => 2,2-Difluorodeoxyuridine + Ammonium in the cytosol. Cytidine Deaminase (Gemcitabine), encoded by 904325.3.727.peg.
- Acetyl-CoA [cytosol] + Isoniazid [extracellular space] <=> N-Acetylisoniazid [extracellular space] + Coenzyme A [cytosol]. 5-aminosalicylic acid acetylation, encoded by 904325.3.247_49.peg.

Subsystem: Drug metabolism